Oxidative Phosphorylation in an organism or community that the file does not name
Subsystem of SRR9274939.asm1 (Gibbons-Lab/2021_microbiome_course_data), a genome-scale metabolic model of an organism or community that the file does not name. It holds 13 reactions and 18 genes.
The model file names no subsystems; reactions are grouped by the subsystem or pathway that their identifiers have in BiGG, VMH, KEGG or MetaCyc, so a group may be only a fragment of its pathway.

1. ATP synthase (four protons for one ATP) (periplasm) (ATPS4rpp), EC 3.6.3.14
   ADP [cytosol] + 4 H+ [periplasm] + Phosphate [cytosol] ⇌ ATP [cytosol] + H2O [cytosol] + 3 H+ [cytosol]
   Genes: (k141_25_13 and k141_25_7 and k141_25_9) or (k141_25_7 and k141_25_8 and k141_25_9) or (k141_25_13 and k141_25_7 and k141_25_8 and k141_25_9)
   MetaNetX MNXR96136

2. Calcium transport via ABC system (CA2abc), EC 3.6.3.8
   ATP [cytosol] + Calcium [extracellular space] + H2O [cytosol] → ADP [cytosol] + Calcium [cytosol] + H+ [cytosol] + Phosphate [cytosol]
   Genes: k141_15_7 or k141_45_122
   Rhea 18105, 18106; MetaNetX MNXR96434

3. Cytochrome oxidase bd (menaquinol-8: 2 protons) (periplasm) (CYTBD2pp)
   2 H+ [cytosol] + Menaquinol 8 [cytosol] + 0.5 O2 [cytosol] → H2O [cytosol] + 2 H+ [periplasm] + Menaquinone 8 [cytosol]
   Genes: k141_30_13 and k141_5_34
   MetaNetX MNXR97032

4. NADH dehydrogenase (ubiquinone-8 ) (NADH5)
   H+ + Nicotinamide adenine dinucleotide - reduced + Ubiquinone-8 → Nicotinamide adenine dinucleotide + Ubiquinol-8  (cytosol)
   Genes: k141_26_22
   Rhea 29107, 29108; MetaNetX MNXR101872

5. NADPH Quinone Reductase (Ubiquinone-8) (NADPHQR2)
   H+ + Nicotinamide adenine dinucleotide phosphate - reduced + Ubiquinone-8 → Nicotinamide adenine dinucleotide phosphate + Ubiquinol-8  (cytosol)
   Genes: k141_26_22
   Rhea 29111, 29112; MetaNetX MNXR101891

6. NAD transhydrogenase (NADTRHD), EC 1.6.1.1, 1.6.1.2, 1.6.1.3
   Nicotinamide adenine dinucleotide + Nicotinamide adenine dinucleotide phosphate - reduced → Nicotinamide adenine dinucleotide - reduced + Nicotinamide adenine dinucleotide phosphate  (cytosol)
   Genes: k141_38_83 or (k141_38_83 and k141_38_85) or (k141_38_83 and k141_38_84 and k141_38_85)
   Rhea 11692, 11693; KEGG R00112; MetaNetX MNXR101898

7. Polyphosphate kinase (PPK)
   ATP + Phosphate → ADP + Diphosphate  (cytosol)
   Genes: k141_10_14 or k141_26_127

8. Polyphosphate kinase (PPK2)
   ATP + Diphosphate → ADP + Inorganic triphosphate  (cytosol)
   Genes: k141_10_14 or k141_26_127

9. Succinate dehyrdogenase (SUCD4)
   Flavin adenine dinucleotide reduced + Ubiquinone-8 → Flavin adenine dinucleotide oxidized + Ubiquinol-8  (cytosol)
   Genes: k141_19_15
   MetaNetX MNXR104630

10. Succinate dehydrogenase (irreversible) (SUCDi)
   Ubiquinone-8 + Succinate → Fumarate + Ubiquinol-8  (cytosol)
   Genes: k141_19_15
   Rhea 29187, 29188; MetaNetX MNXR99641

11. Tetrathionate Dehydrogenase ubiquinone 8  periplasm (TETDHpp3)
   Ubiquinol-8 [cytosol] + Tetrathionate [periplasm] → 2 H+ [periplasm] + Ubiquinone-8 [cytosol] + 2 Thiosulfate [periplasm]
   MetaNetX MNXR104781

12. NAD(P) transhydrogenase (periplasm) (THD2pp), EC 1.6.1.1
   2 H+ [periplasm] + Nicotinamide adenine dinucleotide - reduced [cytosol] + Nicotinamide adenine dinucleotide phosphate [cytosol] → 2 H+ [cytosol] + Nicotinamide adenine dinucleotide [cytosol] + Nicotinamide adenine dinucleotide phosphate - reduced [cytosol]
   Genes: k141_38_83 and k141_38_85
   MetaNetX MNXR104805

13. Thioredoxin reductase (NADPH) (TRDR), EC 1.6.4.5, 1.8.1.9
   H+ + Nicotinamide adenine dinucleotide phosphate - reduced + Oxidized thioredoxin → Nicotinamide adenine dinucleotide phosphate + Reduced thioredoxin  (cytosol)
   Genes: k141_16_39 or k141_16_6 or k141_6_21 or (k141_16_39 and k141_6_21)
   KEGG R02016; MetaNetX MNXR104766